Citric Acid Cycle in Bacteroides thetaiotaomicron VPI-5482
Subsystem of iKS1119 (Aruldoss-Immanuel/Community_model), a genome-scale metabolic model of Bacteroides thetaiotaomicron VPI-5482. It holds 14 reactions and 16 genes.
The model file names no subsystems; reactions are grouped by the subsystem or pathway that their identifiers have in BiGG, VMH, KEGG or MetaCyc, so a group may be only a fragment of its pathway.

- 2-Oxoglutarate + Coenzyme A + Nicotinamide adenine dinucleotide <=> CO2 + Nicotinamide adenine dinucleotide - reduced + Succinyl-CoA in the cytosol. 2-Oxogluterate dehydrogenase (EC 1.2.1.52, 1.2.4.2, 1.8.1.4), encoded by BT_0311.
- ATP + Coenzyme A + Succinate <=> ADP + Phosphate + Succinyl-CoA in the cytosol. succinyl-CoA synthetase (ADP-forming) (EC 6.2.1.5), encoded by BT_0787 and BT_0788.
- 2 ferredoxin (oxidized) 2[4Fe-4S] + 2-Oxoglutarate + Coenzyme A <=> 2 ferredoxin (reduced) 2[4Fe-4S] + H+ + CO2 + Succinyl-CoA in the cytosol. 2-oxoglutarate synthase (reversible), encoded by BT_0309 or BT_3186 or (BT_2836 and BT_2837).
- Flavin adenine dinucleotide oxidized + Succinate <=> Flavin adenine dinucleotide reduced + Fumarate in the cytosol. succinate dehydrogenase (EC 1.3.5.1), encoded by BT_3054 and BT_3055.
- 2-Demethylmenaquinol 8 + Fumarate => 2-Demethylmenaquinone 8 + Succinate in the cytosol. fumarate reductase (EC 1.3.99.1), encoded by BT_3054 and BT_3055. Closed in the default model.
- Fumarate + H2O <=> L-Malate in the cytosol. fumarase (EC 4.2.1.2), encoded by BT_2256.
- L-Malate + Nicotinamide adenine dinucleotide <=> H+ + Nicotinamide adenine dinucleotide - reduced + Oxaloacetate in the cytosol. malate dehydrogenase (EC 1.1.1.299, 1.1.1.37), encoded by BT_2510 or BT_3911.
- ATP + Oxaloacetate <=> CO2 + ADP + Phosphoenolpyruvate in the cytosol. phosphoenolpyruvate carboxykinase, encoded by BT_2790.
- Acetyl-CoA + H2O + Oxaloacetate => Citrate + Coenzyme A + H+ in the cytosol. citrate synthase (EC 2.3.3.1, 2.3.3.16, 2.3.3.3), encoded by BT_2070.
- Citrate <=> Cis-Aconitate + H2O in the cytosol. "aconitase (half-reaction A, Citrate hydro-lyase)" (EC 4.2.1.3), encoded by BT_2072.
- H2O + Cis-Aconitate <=> Isocitrate in the cytosol. "aconitase (half-reaction B, Isocitrate hydro-lyase)" (EC 4.2.1.3), encoded by BT_2072.
- Isocitrate + Nicotinamide adenine dinucleotide phosphate <=> 2-Oxoglutarate + CO2 + Nicotinamide adenine dinucleotide phosphate - reduced in the cytosol. isocitrate dehydrogenase (NADP) (EC 1.1.1.42), encoded by BT_2071.
- Citrate => Isocitrate in the cytosol. Aconitate hydratase (EC 4.2.1.3), encoded by BT_2072. Closed in the default model.
- Fumarate + Menaquinol 8 => Succinate + Menaquinone 8 in the cytosol. fumarate reductase, encoded by BT_3054 and BT_3055. Closed in the default model.

Genes: BT_0311, BT_3054, BT_3055, BT_2790, BT_2510, BT_3911, BT_2256, BT_2072, BT_2071, BT_2070, BT_0787, BT_0788, BT_0309, BT_3186, BT_2836, BT_2837